Path2Models BMID000000140556: Reactions with no subsystem (part 3 of 5)
Organism: Thermus thermophilus (strain HB27 / ATCC BAA-163 / DSM 7039)
682 reactions and 408 genes.

reaction | equation | compartment | EC | gene rule | PMID
MNXR37261_i | H2O + NAD(+) + precorrin-3B <=> H(+) + NADH(2-) + precorrin-3A(7-) + dioxygen | intracellular | 1.14.13.83 | - | -
MNXR23444_i | H(+) + NADH(2-) + FMNH2 + dioxygen <=> 5,6-dimethylbenzimidazole + D-erythrose 4-phosphate(2-) + unknown + NAD(+) | intracellular | 1.14.99.40 | MetaCyc_GCAT_2053_MONOMER | -
MNXR55548_i: Dihydrolipoamide:NAD+ oxidoreductase | H(+) + NADH(2-) + lipoamide <=> (R)-dihydrolipoamide + NAD(+) | intracellular | 1.8.1.4 | MetaCyc_GCAT_1733_MONOMER or MetaCyc_GCAT_1791_MONOMER | -
MNXR55828_i | (R)-dihydrolipoamide + acetyl-CoA(4-) <=> CoA + S-acetyldihydrolipoamide | intracellular | 2.3.1.12 | MetaCyc_GCAT_1792_MONOMER or MetaCyc_GCAT_1840_MONOMER | -
MNXR61473_i | H(+) + NADH(2-) + a [lipoyl-carrier protein] N6-lipoyl-L-lysine <=> a [lipoyl-carrier protein] N6-dihydrolipoyl-L-lysine + NAD(+) | intracellular | 1.8.1.4 | MetaCyc_GCAT_1733_MONOMER or MetaCyc_GCAT_1791_MONOMER | -
MNXR22918_i | H(+) + NADH(2-) + an [apo BCAA dehydrogenase E2 protein] N6-lipoyl-L-lysine <=> an [apo BCAA dehydrogenase E2 protein] N6-dihydrolipoyl-L-lysine + NAD(+) | intracellular | 1.8.1.4 | - | -
MNXR37192_i | 2-methylbutanoyl-CoA + an [apo BCAA dehydrogenase E2 protein] N6-dihydrolipoyl-L-lysine <=> [lipoamide acyltransferase] N6-S-[2-methylbutanoyl]dihydrolipoyl-L-lysine + CoA | intracellular | 2.3.1.168 | - | -
MNXR20554_i | (S)-3-methyl-2-oxovalerate + an [apo BCAA dehydrogenase E2 protein] N6-lipoyl-L-lysine <=> [lipoamide acyltransferase] N6-S-[2-methylbutanoyl]dihydrolipoyl-L-lysine + CO(2) | intracellular | 1.2.4.4 | MetaCyc_GCAT_1794_MONOMER or MetaCyc_GCAT_1795_MONOMER | -
MNXR11510_i | 2 H(+) + urea-1-carboxylate + ADP + phosphate <=> urea + CO(2) + H2O + ATP | intracellular | 6.3.4.6 | - | -
MNXR64061_i | H(+) + 2-carboxyl-cerotoyl-CoA <=> hexacosanoyl-CoA + CO(2) | intracellular | 6.4.1.3 | MetaCyc_GCAT_795_MONOMER or MetaCyc_GCAT_1207_MONOMER | -
MNXR62231_i | 2-Hydroxymuconate semialdehyde + CO(2) <=> H(+) + H(+) + 2-hydroxy-5-carboxymuconate-6-semialdehyde | intracellular | - | - | -
MNXR21085_i | H(+) + 2-hydroxy-5-carboxymuconate-6-semialdehyde <=> 3,4-dihydroxybenzoate + dioxygen | intracellular | - | - | -
MNXR4893_i: superoxide:superoxide oxidoreductase | 2 H(+) + 2 superoxide <=> hydrogen peroxide + dioxygen | intracellular | 1.15.1.1 | MetaCyc_GCAT_193_MONOMER | -
MNXR59606_i: alkane,reduced-flavoprotein:oxygen oxidoreductase (RH-hydroxylating) | H2O + an oxidized flavoprotein + a primary alcohol <=> a reduced flavoprotein + A + dioxygen | intracellular | 1.14.14.1 | MetaCyc_GCAT_2094_MONOMER | -
MNXR62547_i | A + alpha-D-galactose <=> H2O + alpha-D-galactoside | intracellular | 3.2.1.22 | MetaCyc_GCAT_2107_MONOMER | -
MNXR61355_i: pesudooxynicotine oxidase | H2O + dioxygen + pseudooxynicotine <=> 4-oxo-4-(pyridin-3-yl)butanal + hydrogen peroxide + methylammonium | intracellular | 1.4.3.24 | - | -
MNXR61357_i: 3-succinoylsemialdehyde-pyridine dehydrogenase | 2 H(+) + NADPH + 4-oxo-4-(pyridin-3-yl)butanoate <=> 4-oxo-4-(pyridin-3-yl)butanal + H2O + NADP(+) | intracellular | 1.2.1.83 | - | -
MNXR35820_i: 11beta-Hydroxysteroid:NADP+ 11-oxidoreductase | H(+) + NADPH + 11-oxosteroid <=> an 11beta-hydroxysteroid + NADP(+) | intracellular | 1.1.1.146 | MetaCyc_GCAT_1783_MONOMER | -
MNXR62701_i | H(+) + NADPH + selenodiglutathione(2-) <=> H(+) + NADP(+) + glutathione + glutathioselenol(1-) | intracellular | - | - | -
MNXR62703_i | H(+) + NADPH + glutathioselenol(1-) <=> NADP(+) + glutathione + hydrogen selenide | intracellular | - | - | -
MNXR59599_i: S-(2-Hydroxyacyl)glutathione hydrolase | H2O + S-(2-hydroxyacyl)glutathione <=> glutathione + 2-hydroxy carboxylate | intracellular | 3.1.2.6 | MetaCyc_GCAT_496_MONOMER | -
MNXR62674_i | 3 H(+) + selenous acid + AMP + glutathione disulfide(2-) <=> 2 H(+) + adenosine 5'-phosphoselenate + 2 glutathione | intracellular | 1.8.4.9 | - | -
MNXR24790_i | elemental sulfur + glutathione <=> S-sulfanylglutathionate(1-) | intracellular | - | - | -
MNXR23095_i | glutathione + intracellular S0 <=> S-sulfanylglutathionate(1-) | intracellular | - | - | -
MNXR37333_i | 2 H(+) + 2 S-sulfanylglutathionate(1-) <=> bisorganyltrisulfane + hydrogen sulfide | intracellular | - | - | -
MNXR63499_i | H(+) + HSO(3)(-) + hydrogen sulfide + an oxidized electron acceptor <=> AH2 + trioxidosulfanidosulfate(1-) | intracellular | 1.97.1.- | MetaCyc_GCAT_159_MONOMER | -
MNXR63676_i | AH2 + benzoylsuccinyl-CoA <=> 2-carboxymethyl-3-hydroxyphenylpropionyl-CoA + an oxidized electron acceptor | intracellular | - | MetaCyc_GCAT_340_MONOMER | -
MNXR57340_i: formate:acceptor oxidoreductase | H(+) + formate + an oxidized electron acceptor <=> CO(2) + AH2 | intracellular | 1.1.99.33 | MetaCyc_GCAT_2173_MONOMER | -
MNXR62777_i | H(+) + AH2 + N-methylmyosmine <=> (S)-nicotine + an oxidized electron acceptor | intracellular | 1.3.99.- | - | -
MNXR62780_i | H2O + an oxidized electron acceptor + 4-oxo-4-(pyridin-3-yl)butanoate <=> AH2 + 4-(6-hydroxypyridin-3-yl)-4-oxobutanoate | intracellular | - | - | -
MNXR63289_i | H(+) + 2-acetyllactate + an oxidized electron acceptor <=> CO(2) + butane-2,3-dione + AH2 | intracellular | - | - | -
MNXR62055_i | H2O + 3-demethylubiquinol-8 + an oxidized electron acceptor <=> 5-methoxy-2-methyl-3-octaprenylhydroquinone + AH2 + dioxygen | intracellular | 1.14.-.- | - | -
MNXR36762_i | H(+) + 5-methoxy-2-methyl-3-octaprenylhydroquinone + S-adenosyl-L-homocysteine <=> S-adenosyl-L-methionine + 6-methoxy-2-octaprenylhydroquinone | intracellular | 2.1.1.201 | MetaCyc_GCAT_1524_MONOMER | -
MNXR36761_i | H2O + NADP(+) + 6-methoxy-2-octaprenylhydroquinone <=> H(+) + 2-methoxy-6-(all-trans-octaprenyl)phenol + dioxygen + NADPH | intracellular | 1.14.13.- | - | -
MNXR4244_i: L-phenylalanine,tetrahydrobiopterin:oxygen oxidoreductase(4-hydroxylating) | 5,6,7,8-tetrahydrobiopterin + dioxygen + L-phenylalanine <=> 4a-hydroxytetrahydrobiopterin + L-tyrosine zwitterion | intracellular | 1.14.16.1 | - | -
MNXR22215_i | 2 Fe(2+) + 2 dioxygen <=> 2 Fe(3+) + 2 superoxide | intracellular | - | - | -
MNXR62621_i | H(+) + Fe(2+) + hydrogen peroxide <=> Fe(3+) + H2O + hydroxyl | intracellular | - | - | -
MNXR62371_i | H(+) + 8-oxo-GTP <=> GTP + hydroxyl | intracellular | - | - | -
MNXR62372_i | H(+) + 8-oxo-dGTP <=> dGTP(3-) + hydroxyl | intracellular | - | - | -
MNXR24366_i | H2O + dGTP(3-) + an oxidized flavodoxin <=> a reduced flavodoxin + GTP | intracellular | - | - | -
MNXR24364_i | H2O + an oxidized flavodoxin + dUTP(3-) <=> UTP (3-) + a reduced flavodoxin | intracellular | - | - | -
MNXR24363_i | H2O + dCTP(3-) + an oxidized flavodoxin <=> a reduced flavodoxin + CTP(3-) | intracellular | - | - | -
MNXR24365_i | H2O + dATP + an oxidized flavodoxin <=> ATP + a reduced flavodoxin | intracellular | - | - | -
MNXR24844_i | ATP + a tRNA precursor + 2 CTP(3-) <=> 3 diphosphate(3-) + a tRNA containing a 3' CCA end | intracellular | 2.7.7.72 | MetaCyc_GCAT_490_MONOMER | -
MNXR63945_i | H(+) + diphosphate(3-) + GTP <=> H(+) + guanosine 3'-diphosphate 5'-triphosphate + H2O | intracellular | 3.1.7.2 | MetaCyc_GCAT_1372_MONOMER | -
MNXR63935_i | Dimethylallyl diphosphate + polynucleotide <=> diphosphate(3-) + a tRNA containing N6-dimethylallyladenosine | intracellular | 2.5.1.75 | MetaCyc_GCAT_208_MONOMER | -
MNXR8828_i: GTP:GTP guanylyltransferase | 2 diphosphate(3-) + c-di-GMP(2-) <=> 2 GTP | intracellular | 2.7.7.65 | MetaCyc_GCAT_2207_MONOMER or MetaCyc_GCAT_1293_MONOMER | -
MNXR63877_i | ATP + octanoate + lipoylprotein <=> diphosphate(3-) + AMP + a [lipoyl-carrier protein] N6-octanoyl-L-lysine | intracellular | - | - | -
MNXR63990_i | 2 5'-deoxyadenosine + 2 L-methionine zwitterion + a [lipoyl-carrier protein] N6-lipoyl-L-lysine <=> 2 S-adenosyl-L-methionine + a [lipoyl-carrier protein] N6-octanoyl-L-lysine + 2 hydrogen sulfide | intracellular | 2.8.1.8 | MetaCyc_GCAT_1785_MONOMER | -
MNXR63989_i | an octanoyl-[acp] + lipoylprotein <=> a [lipoyl-carrier protein] N6-octanoyl-L-lysine + holo-[acyl-carrier protein] | intracellular | 2.3.1.181 | MetaCyc_GCAT_1784_MONOMER | -
MNXR64020_i | a cis-delta11-3-oxo-C30:1-[acp] + CO(2) + holo-[acyl-carrier protein] <=> a cis-delta9-C28:1-[acp] + a malonyl-[acp] | intracellular | 2.3.1.41 | MetaCyc_GCAT_45_MONOMER or MetaCyc_GCAT_49_MONOMER | -
MNXR64045_i | a cis-delta5-C24:1-[acp] + a malonyl-[acp] <=> a cis-delta7-3-oxo-C26:1-[acp] + CO(2) + holo-[acyl-carrier protein] | intracellular | 2.3.1.41 | MetaCyc_GCAT_45_MONOMER or MetaCyc_GCAT_49_MONOMER | -
MNXR37885_i | CO(2) + a 3-oxo-palmitoyl-[acp] + holo-[acyl-carrier protein] <=> a myristoyl-[acp] + a malonyl-[acp] | intracellular | 2.3.1.41 | MetaCyc_GCAT_45_MONOMER or MetaCyc_GCAT_49_MONOMER | -
MNXR63797_i | H(+) + a myristoyl-[acp] + malonyl-CoA <=> CoA + CO(2) + a 3-oxo-palmitoyl-[acp] | intracellular | 2.3.1.41 | MetaCyc_GCAT_45_MONOMER or MetaCyc_GCAT_49_MONOMER | -
MNXR63788_i | H(+) + a palmitoyl-[acp] + malonyl-CoA <=> a 3-oxo-stearoyl-[acp] + CoA + CO(2) | intracellular | 2.3.1.41 | MetaCyc_GCAT_45_MONOMER or MetaCyc_GCAT_49_MONOMER | -
RXN3O-1803 | a palmitoyl-[acp] + a malonyl-[acp] <=> a 3-oxo-stearoyl-[acp] + CO(2) + holo-[acyl-carrier protein] | intracellular | - | - | -
MNXR64034_i | a cis-delta11-C30:1-[acp] + a malonyl-[acp] <=> a cis-delta13-3-oxo-C32:1-[acp] + CO(2) + holo-[acyl-carrier protein] | intracellular | 2.3.1.41 | MetaCyc_GCAT_45_MONOMER or MetaCyc_GCAT_49_MONOMER | -
MNXR64047_i | a cis-delta13-C32:1-[acp] + a malonyl-[acp] <=> a cis-delta15-3-oxo-C34:1-[acp] + CO(2) + holo-[acyl-carrier protein] | intracellular | 2.3.1.41 | MetaCyc_GCAT_45_MONOMER or MetaCyc_GCAT_49_MONOMER | -
MNXR64038_i | a cis-docos-3-enoyl-[acp] + a malonyl-[acp] <=> a cis-delta5-3-oxo-C24:1-[acp] + CO(2) + holo-[acyl-carrier protein] | intracellular | 2.3.1.41 | MetaCyc_GCAT_45_MONOMER or MetaCyc_GCAT_49_MONOMER | -
MNXR36837_i | CO(2) + a 3-oxoacyl-[acp] + holo-[acyl-carrier protein] <=> a 2,3,4-saturated fatty acyl-[acp] + a malonyl-[acp] | intracellular | 2.3.1.41 | MetaCyc_GCAT_45_MONOMER or MetaCyc_GCAT_49_MONOMER | -
MNXR20330_i | H(+) + NADH(2-) + a trans-2-enoyl-[acyl-carrier protein] <=> a 2,3,4-saturated fatty acyl-[acp] + NAD(+) | intracellular | 1.3.1.9 | MetaCyc_GCAT_1711_MONOMER | -
MNXR20331_i | H(+) + a trans-2-enoyl-[acyl-carrier protein] + NADPH <=> NADP(+) + a 2,3,4-saturated fatty acyl-[acp] | intracellular | 1.3.1.10 | - | -
MNXR7654_i: 5,6,7,8-tetrahydropteridine:NADP+ oxidoreductase | H(+) + 6,7-dihydropteridine + NADPH <=> 5,6,7,8-tetrahydropteridine + NADP(+) | intracellular | 1.5.1.34 | MetaCyc_GCAT_92_MONOMER or MetaCyc_GCAT_1751_MONOMER | -
MNXR63284_i | H(+) + NADPH + acetoacetyl-CoA <=> (R)-3-hydroxybutanoyl-CoA(4-) + NADP(+) | intracellular | 1.1.1.36 | MetaCyc_GCAT_47_MONOMER | -
MNXR5632_i | H(+) + oxalatosuccinate(3-) + NADPH <=> D-threo-isocitrate(3-) + NADP(+) | intracellular | 1.1.1.-, 1.1.1.42 | - | -
MNXR3069_i | D-threo-isocitrate(3-) + NADP(+) <=> CO(2) + 2-oxoglutarate + NADPH | intracellular | 1.1.1.42 | MetaCyc_GCAT_1185_MONOMER | -
MNXR61480_i | CO(2) + 2 reduced ferredoxin + succinyl-CoA <=> CoA + 2 oxidized ferredoxin + 2-oxoglutarate | intracellular | 1.2.7.3 | MetaCyc_GCAT_1618_MONOMER | -
MNXR57132_i | H(+) + CO(2) + reduced ferredoxin <=> oxidized ferredoxin + H2O + carbon monoxide | intracellular | 1.2.7.4 | - | -
MNXR61853_i | CoA + a [methyl-Co(III) corrinoid Fe-S protein] + carbon monoxide <=> acetyl-CoA(4-) + a [Co(I) corrinoid Fe-S protein] | intracellular | 2.3.1.169 | - | -
MNXR20546_i | 5-methyltetrahydrofolate(2-) + a [Co(I) corrinoid Fe-S protein] <=> (6S)-5,6,7,8-tetrahydrofolate + a [methyl-Co(III) corrinoid Fe-S protein] | intracellular | 2.1.1.258 | - | -
MNXR62026_i | (6S)-5,6,7,8-tetrahydrofolate + N-formylmethionyl-tRNA(fMet) <=> 10-formyltetrahydrofolate(2-) + L-methionyl-tRNA(fMet) | intracellular | 2.1.2.9 | MetaCyc_GCAT_1693_MONOMER | -
RXN-13909 | q-10-formyldihydrofolate: C20H19N7O7 + NADH(2-) + H(+) <=> 10-formyltetrahydrofolate(2-) + NAD(+) | intracellular | - | MetaCyc_GCAT_92_MONOMER or MetaCyc_GCAT_1751_MONOMER | -
MNXR24110_i | H(+) + NADH(2-) + a [pyruvate dehydrogenase E2 protein] N6-lipoyl-L-lysine <=> a [pyruvate dehydrogenase E2 protein] N6-dihydrolipoyl-L-lysine + NAD(+) | intracellular | 1.8.1.4 | - | -
MNXR24111_i | CoA + a [pyruvate dehydrogenase E2 protein] N6-S-acetyldihydrolipoyl-L-lysine <=> a [pyruvate dehydrogenase E2 protein] N6-dihydrolipoyl-L-lysine + acetyl-CoA(4-) | intracellular | 2.3.1.12 | MetaCyc_GCAT_1792_MONOMER or MetaCyc_GCAT_1840_MONOMER | -
MNXR61995_i | CoA + 3-oxo-fatty acyl-CoA(4-) <=> acetyl-CoA(4-) + a 2,3,4-saturated fatty acyl CoA | intracellular | 2.3.1.16 | MetaCyc_GCAT_636_MONOMER or MetaCyc_GCAT_547_MONOMER | -
MNXR61858_i | diphosphate(3-) + AMP + a 2,3,4-saturated fatty acyl CoA <=> CoA + ATP + a 2,3,4-saturated fatty acid | intracellular | 6.2.1.3 | MetaCyc_GCAT_240_MONOMER or MetaCyc_GCAT_351_MONOMER or MetaCyc_GCAT_79_MONOMER or MetaCyc_GCAT_1077_MONOMER or MetaCyc_GCAT_1111_MONOMER | -
MNXR64144_i | H2O + fatty aldehyde + NAD(+) <=> 2 H(+) + NADH(2-) + a 2,3,4-saturated fatty acid | intracellular | 1.2.1.- | MetaCyc_GCAT_525_MONOMER | -
MNXR22917_i | H(+) + NADH(2-) + a [2-oxoglutarate dehydrogenase E2 protein] N6-lipoyl-L-lysine <=> a [2-oxoglutarate dehydrogenase E2 protein] N6-dihydrolipoyl-L-lysine + NAD(+) | intracellular | 1.8.1.4 | - | -
MNXR32040_i: (S)-3-methyl-2-oxopentanoate:NAD+ 2-oxidoreductase (CoA-methylbutanoylating) | CoA + (S)-3-methyl-2-oxovalerate + NAD(+) <=> NADH(2-) + CO(2) + 2-methylbutanoyl-CoA | intracellular | 1.2.1.-, 1.2.1.25 | MetaCyc_GCAT_1795_MONOMER | -
MNXR63794_i | H(+) + an octanoyl-[acp] + malonyl-CoA <=> CoA + CO(2) + a 3-oxo-decanoyl-[acp] | intracellular | 2.3.1.41 | MetaCyc_GCAT_45_MONOMER or MetaCyc_GCAT_49_MONOMER | -
MNXR37882_i | CO(2) + a 3-oxo-decanoyl-[acp] + holo-[acyl-carrier protein] <=> an octanoyl-[acp] + a malonyl-[acp] | intracellular | 2.3.1.41 | - | -
MNXR23950_i | H(+) + NADH(2-) + a trans oct-2-enoyl-[acp] <=> an octanoyl-[acp] + NAD(+) | intracellular | 1.3.1.9 | - | -
MNXR1516_i: R04049 | H(+) + NADH(2-) + 3-dehydro-2-deoxy-D-gluconate <=> 2-deoxy-D-gluconate + NAD(+) | intracellular | 1.1.1.125 | MetaCyc_GCAT_2072_MONOMER | -
MNXR23953_i | H(+) + NADH(2-) + a trans tetradec-2-enoyl-[acp] <=> a myristoyl-[acp] + NAD(+) | intracellular | 1.3.1.9 | MetaCyc_GCAT_1711_MONOMER | -
MNXR23934_i | H(+) + NADH(2-) + a trans-octadec-2-enoyl-[acp] <=> a stearoyl-[acp] + NAD(+) | intracellular | 1.3.1.9 | MetaCyc_GCAT_1711_MONOMER | -
MNXR63775_i | H2O + a stearoyl-[acp] <=> H(+) + stearate + holo-[acyl-carrier protein] | intracellular | 3.1.2.14 | - | -
MNXR37884_i | CO(2) + a 3-oxo-myristoyl-[acp] + holo-[acyl-carrier protein] <=> a dodecanoyl-[acp] + a malonyl-[acp] | intracellular | 2.3.1.41 | - | -
MNXR37881_i | CO(2) + a 3-oxo-octanoyl-[acp] + holo-[acyl-carrier protein] <=> a malonyl-[acp] + a hexanoyl-[acp] | intracellular | 2.3.1.41 | - | -
MNXR24531_i | CoA + CO(2) + a 3-oxo-behenoyl-[acp] <=> icosanoyl-CoA(4-) + a malonyl-[acp] | intracellular | 2.3.1.41 | MetaCyc_GCAT_45_MONOMER or MetaCyc_GCAT_49_MONOMER | -
MNXR61508_i | CO(2) + a 3-oxoacyl-[acp] + holo-[acyl-carrier protein] <=> a malonyl-[acp] + acyl-[acyl-carrier protein] | intracellular | 2.3.1.41 | MetaCyc_GCAT_45_MONOMER or MetaCyc_GCAT_49_MONOMER | -
MNXR47463_i | CO(2) + an acetoacetyl-[acp] + holo-[acyl-carrier protein] <=> acetyl-[acyl-carrier protein] + a malonyl-[acp] | intracellular | 2.3.1.41 | - | -
MNXR37883_i | CO(2) + a 3-oxo-dodecanoyl-[acp] + holo-[acyl-carrier protein] <=> a decanoyl-[acp] + a malonyl-[acp] | intracellular | 2.3.1.41 | - | -
MNXR63795_i | H(+) + a decanoyl-[acp] + malonyl-CoA <=> CoA + CO(2) + a 3-oxo-dodecanoyl-[acp] | intracellular | 2.3.1.41 | MetaCyc_GCAT_45_MONOMER or MetaCyc_GCAT_49_MONOMER | -
MNXR731_i: R03758 | 2 H(+) + L-2-amino-3-oxobutanoate <=> ammonioacetone + CO(2) | intracellular | 1.1.1.103 | - | -
MNXR63793_i | H(+) + a hexanoyl-[acp] + malonyl-CoA <=> CoA + CO(2) + a 3-oxo-octanoyl-[acp] | intracellular | 2.3.1.41 | MetaCyc_GCAT_45_MONOMER or MetaCyc_GCAT_49_MONOMER | -
MNXR63796_i | H(+) + a dodecanoyl-[acp] + malonyl-CoA <=> CoA + CO(2) + a 3-oxo-myristoyl-[acp] | intracellular | 2.3.1.41 | MetaCyc_GCAT_45_MONOMER or MetaCyc_GCAT_49_MONOMER | -
MNXR24112_i | H(+) + pyruvate + a [pyruvate dehydrogenase E2 protein] N6-lipoyl-L-lysine <=> CO(2) + a [pyruvate dehydrogenase E2 protein] N6-S-acetyldihydrolipoyl-L-lysine | intracellular | 1.2.4.1 | MetaCyc_GCAT_581_MONOMER or MetaCyc_GCAT_1839_MONOMER | -
MNXR62612_i | Thiamine diphosphate + a [pyruvate dehydrogenase E2 protein] N6-S-acetyldihydrolipoyl-L-lysine <=> a [pyruvate dehydrogenase E2 protein] N6-lipoyl-L-lysine + 2-Hydroxyethyl-ThPP | intracellular | - | MetaCyc_GCAT_581_MONOMER or MetaCyc_GCAT_1839_MONOMER | -
MNXR56370_i: 2-Acetolactate pyruvate-lyase (carboxylating) | pyruvate + 2-Hydroxyethyl-ThPP <=> H(+) + 2-acetyllactate + Thiamine diphosphate | intracellular | 2.2.1.6 | TTC0851 or TTC0852 | -
MNXR57101_i | H(+) + AMP + Thiamine diphosphate <=> ATP + thiamine(1+) | intracellular | 2.7.6.2 | - | -
MNXR5047_i | H2O + thiamine(1+) monophosphate(2-) <=> thiamine(1+) + phosphate | intracellular | 3.1.3.2 | MetaCyc_GCAT_1267_MONOMER | -
MNXR63792_i | H(+) + a butyryl-[acp] + malonyl-CoA <=> CoA + CO(2) + a 3-oxo-hexanoyl-[acp] | intracellular | 2.3.1.41 | MetaCyc_GCAT_45_MONOMER or MetaCyc_GCAT_49_MONOMER | -
MNXR37880_i | CO(2) + a 3-oxo-hexanoyl-[acp] + holo-[acyl-carrier protein] <=> a butyryl-[acp] + a malonyl-[acp] | intracellular | 2.3.1.41 | - | -
MNXR23948_i | H(+) + NADH(2-) + a crotonyl-[acp] <=> a butyryl-[acp] + NAD(+) | intracellular | 1.3.1.9 | MetaCyc_GCAT_1711_MONOMER | -
MNXR23949_i | H(+) + NADH(2-) + a trans hex-2-enoyl-[acp] <=> a hexanoyl-[acp] + NAD(+) | intracellular | 1.3.1.9 | - | -
MNXR23952_i | H(+) + NADH(2-) + a trans dodec-2-enoyl-[acp] <=> a dodecanoyl-[acp] + NAD(+) | intracellular | 1.3.1.9 | - | -
MNXR23951_i | H(+) + NADH(2-) + a trans-Δ2-decenoyl-[acp] <=> a decanoyl-[acp] + NAD(+) | intracellular | 1.3.1.9 | - | -
MNXR23954_i | H(+) + NADH(2-) + a trans hexadecenoyl-[acp] <=> a palmitoyl-[acp] + NAD(+) | intracellular | 1.3.1.9 | - | -
MNXR56671_i: acyl-[acyl-carrier-protein]:NAD+ oxidoreductase | H(+) + NADH(2-) + a trans-2-enoyl-[acyl-carrier protein] <=> NAD(+) + acyl-[acyl-carrier protein] | intracellular | 1.3.1.9 | MetaCyc_GCAT_1711_MONOMER | -
MNXR26379_i | 2 H(+) + NADH(2-) + urate <=> 9H-xanthine + H2O + NAD(+) | intracellular | 1.17.1.4 | - | -
MNXR22908_i | H(+) + NADH(2-) + 2-methylbutanal <=> 2-methylbutan-1-ol + NAD(+) | intracellular | 1.1.1.1 | MetaCyc_GCAT_98_MONOMER or MetaCyc_GCAT_1598_MONOMER | -
MNXR21032_i | H(+) + NADH(2-) + (5-hydroxyindol-3-yl)acetaldehyde <=> NAD(+) + 5-hydroxytryptophol | intracellular | 1.1.1.1 | MetaCyc_GCAT_98_MONOMER or MetaCyc_GCAT_1598_MONOMER | -
MNXR22689_i | H(+) + NADH(2-) + 3-indoleglycolaldehyde <=> NAD(+) + indole-3-glycol | intracellular | 1.1.1.1 | MetaCyc_GCAT_98_MONOMER or MetaCyc_GCAT_1598_MONOMER | -
MNXR16261_i: 3-Methylbutanol:NAD(P) oxidoreductase | H(+) + NADH(2-) + 3-methylbutanal <=> isoamylol + NAD(+) | intracellular | 1.1.1.1, 1.1.1.265 | MetaCyc_GCAT_98_MONOMER or MetaCyc_GCAT_1598_MONOMER | -
RXN66-478 | phytol + NAD(+) <=> phytenal: C20H38O + NADH(2-) + H(+) | intracellular | - | - | -
MNXR8926_i: Secondary_alcohol:NAD+ oxidoreductase | H(+) + NADH(2-) + ketone <=> a secondary alcohol + NAD(+) | intracellular | 1.1.1.1, 1.1.1.- | MetaCyc_GCAT_98_MONOMER or MetaCyc_GCAT_1598_MONOMER | -
MNXR22914_i | H(+) + NADH(2-) + 3-methylthiopropanal <=> 3-methylthiopropanol + NAD(+) | intracellular | 1.1.1.1 | MetaCyc_GCAT_98_MONOMER or MetaCyc_GCAT_1598_MONOMER | -
MNXR21100_i | H(+) + NADH(2-) + 3-methoxy-4-hydroxyphenylglycolaldehyde <=> 3-methoxy-4-hydroxyphenylglycol + NAD(+) | intracellular | 1.1.1.1 | MetaCyc_GCAT_98_MONOMER or MetaCyc_GCAT_1598_MONOMER | -
MNXR24001_i | H2O + NAD(+) + 3-dimethylsulfoniopropionaldehyde <=> 2 H(+) + NADH(2-) + S,S-dimethyl-beta-propiothetin | intracellular | 1.2.1.3 | MetaCyc_GCAT_525_MONOMER | -
MNXR22349_i | NADH(2-) + H2O <=> (6R)-6beta-hydroxy-1,4,5,6-tetrahydronicotinamide adenine dinucleotide | intracellular | - | - | -
MNXR22348_i | NADH(2-) + H2O <=> (6S)-6beta-hydroxy-1,4,5,6-tetrahydronicotinamide adenine dinucleotide | intracellular | - | - | -
MNXR22555_i | H2O + D-glyceraldehyde 3-phosphate + NAD(+) <=> 2 H(+) + NADH(2-) + 3-phospho-D-glycerate | intracellular | 1.2.1.3 | MetaCyc_GCAT_525_MONOMER | -
MNXR62414_i | 2 H(+) + NADH(2-) + (2-trans-6-trans)-farnesoate <=> (2E,6E)-farnesal + H2O + NAD(+) | intracellular | 1.2.1.3 | MetaCyc_GCAT_525_MONOMER | -
MNXR20704_i | H2O + octanal + NAD(+) <=> 2 H(+) + NADH(2-) + octanoate | intracellular | 1.2.1.3 | MetaCyc_GCAT_617_MONOMER or MetaCyc_GCAT_525_MONOMER | -
MNXR64148_i | H2O + fatty aldehyde + NAD(+) <=> 2 H(+) + NADH(2-) + a straight chain 2,3,4-saturated fatty acid | intracellular | 1.2.1.- | - | -
MNXR64149_i | diphosphate(3-) + AMP + a straight chain 2,3,4-saturated fatty acyl CoA <=> CoA + ATP + a straight chain 2,3,4-saturated fatty acid | intracellular | 6.2.1.- | MetaCyc_GCAT_351_MONOMER | -
MNXR2041_i | diphosphate(3-) + AMP + octanoyl-CoA(4-) <=> CoA + ATP + octanoate | intracellular | 6.2.1.2, 6.2.1.3 | MetaCyc_GCAT_351_MONOMER | -
MNXR64018_i | a cis-delta19-C38:1-[acp] + a malonyl-[acp] <=> a cis-delta21-3-oxo-C40:1-[acp] + CO(2) + holo-[acyl-carrier protein] | intracellular | 2.3.1.41 | - | -
MNXR64033_i | a cis-delta7-C26:1-[acp] + a malonyl-[acp] <=> a cis-delta9-3-oxo-C28:1-[acp] + CO(2) + holo-[acyl-carrier protein] | intracellular | 2.3.1.41 | - | -
MNXR62017_i | H(+) + holo-[acyl-carrier protein] + malonyl-CoA <=> CoA + a malonyl-[acp] | intracellular | 2.3.1.39 | MetaCyc_GCAT_48_MONOMER | -
MNXR62388_i | a 3-oxo-glutaryl-[acp] methyl ester + CoA + CO(2) <=> a malonyl-[acp] + malonyl-CoA methyl ester | intracellular | 2.3.1.180 | - | -
MNXR36778_i | a 3-oxo-cis-vaccenoyl-[acp] + CO(2) + holo-[acyl-carrier protein] <=> a palmitoleoyl-[acp] + a malonyl-[acp] | intracellular | 2.3.1.179 | - | -
MNXR37931_i | a cis-Δ3-decenoyl-[acp] + a malonyl-[acp] <=> a 3-oxo-cis-Δ5-dodecenoyl-[acp] + CO(2) + holo-[acyl-carrier protein] | intracellular | - | - | -
MNXR9219_i | 2 H(+) + S-adenosyl-L-methionine + cobalt-precorrin-7 <=> CO(2) + S-adenosyl-L-homocysteine + cobalt-precorrin-8x | intracellular | 2.1.1.196 | MetaCyc_GCAT_2045_MONOMER | -
MNXR37818_i | cobalt-precorrin-8x <=> cobyrinate | intracellular | - | MetaCyc_GCAT_2044_MONOMER | -
MNXR63614_i | 2 H2O + 2 ATP + 2 L-glutamine zwitterion + cobyrinate <=> 3 H(+) + 2 ADP + 2 L-glutamate + 2 phosphate + cob(II)yrinic acid a,c diamide(4-) | intracellular | 6.3.5.11 | MetaCyc_GCAT_2036_MONOMER | -
MNXR62101_i | 3 H(+) + flavin mononucleotide + 2 cob(I)yrinate a,c-diamide <=> FMNH2 + 2 cob(II)yrinic acid a,c diamide(4-) | intracellular | 1.16.8.1 | MetaCyc_GCAT_2053_MONOMER | -
MNXR38010_i | ATP + alpha-N-peptidyl-L-glutamate + L-glutamate <=> a [protein] α-L-glu-α-L-glu + ADP + phosphate | intracellular | 6.3.2.- | MetaCyc_GCAT_1565_MONOMER | -
MNXR35949_i | H2O + a glutathione-toxin conjugate <=> a [Cys-Gly]-S-conjugate + L-glutamate | intracellular | 3.4.19.9 | MetaCyc_GCAT_413_MONOMER | -
MNXR63001_i | L-glutamate + N-acetylglutaminylglutamine amide <=> L-glutamine zwitterion + N-acetylglutaminylglutamine | intracellular | - | MetaCyc_GCAT_364_MONOMER | -
MNXR63000_i | H(+) + CoA + H2O + N-acetylglutaminylglutamine <=> acetyl-CoA(4-) + 2 L-glutamine zwitterion | intracellular | - | - | -
MNXR63113_i | CoA + 3-oxodecanoyl-CoA <=> acetyl-CoA(4-) + octanoyl-CoA(4-) | intracellular | 2.3.1.16 | MetaCyc_GCAT_636_MONOMER | -
MNXR21332_i | CoA + 4-hydroxybenzoyl-acetyl-CoA <=> acetyl-CoA(4-) + 4-hydroxybenzoyl-CoA(4-) | intracellular | 2.3.1.16 | MetaCyc_GCAT_636_MONOMER or MetaCyc_GCAT_547_MONOMER | -
MNXR63950_i | CoA + 3-oxo-5,6-dehydrosuberyl-CoA <=> acetyl-CoA(4-) + 2,3-dehydroadipyl-CoA | intracellular | 2.3.1.16, 2.3.1.n11 | MetaCyc_GCAT_636_MONOMER | -
MNXR63951_i | H2O + 2,3-dehydroadipyl-CoA <=> 3-hydroxyadipyl-CoA | intracellular | 4.2.1.17 | MetaCyc_GCAT_617_MONOMER or MetaCyc_GCAT_1730_MONOMER or MetaCyc_GCAT_1806_MONOMER | -
MNXR62627_i | CoA + 3-oxohexanoyl-CoA <=> acetyl-CoA(4-) + butanoyl-CoA | intracellular | 2.3.1.16 | MetaCyc_GCAT_636_MONOMER | -
MNXR22325_i | CoA + 3,22-dioxochol-4-en-24-oyl-CoA <=> acetyl-CoA(4-) + 3-oxo-23,24-bisnorchol-4-en-22-oyl-CoA | intracellular | 2.3.1.16 | MetaCyc_GCAT_636_MONOMER or MetaCyc_GCAT_547_MONOMER | -
MNXR63213_i | CoA + 3-oxoadipyl-CoA(5-) <=> acetyl-CoA(4-) + succinyl-CoA | intracellular | 2.3.1.174 | MetaCyc_GCAT_636_MONOMER | -
MNXR64187_i | ADP + phosphate + succinyl-CoA <=> CoA + succinate(2-) + ATP | intracellular | 6.2.1.5 | MetaCyc_GCAT_173_MONOMER or MetaCyc_GCAT_174_MONOMER | -
MNXR52112_i | succinate(2-) + a menaquinone <=> a menaquinol + fumarate(2-) | intracellular | 1.3.5.4 | MetaCyc_GCAT_1101_MONOMER | -